Glutathione metabolism - Nitratidesulfovibrio vulgaris Hildenborough
KEGG pathway dvu00480
Organism: Nitratidesulfovibrio vulgaris Hildenborough (Prokaryotes > Bacteria > Thermodesulfobacteriota > Nitratidesulfovibrio)
Projected from a reference pathway through KEGG orthologs, so not all of it need apply to this organism.
Class: Metabolism > Metabolism of other amino acids

## Reactions
Cys-Gly => Glycine + L-Cysteine. Cys-Gly + H2O <=> L-Cysteine + Glycine (R00899, EC 3.4.11.1). Catalysed by leucyl aminopeptidase: pepA (DVU_0415).
R-S-Cysteinylglycine => S-Substituted L-cysteine + Glycine. R-S-Cysteinylglycine + H2O <=> S-Substituted L-cysteine + Glycine (R04951, EC 3.4.11.1). Catalysed by leucyl aminopeptidase: pepA.
NADP+ => NADPH. Isocitrate + NADP+ <=> 2-Oxoglutarate + CO2 + NADPH + H+ (R00267, EC 1.1.1.42). Catalysed by isocitrate dehydrogenase: icd (DVU_0477).
